Cofactor and Prosthetic Group Biosynthesis in an organism or community that the file does not name
Subsystem of Model Exported from COBRA Toolbox (computer-aided-biotech/iMN22HE), a genome-scale metabolic model of an organism or community that the file does not name. It holds 53 reactions and 40 genes.
The model file names no subsystems; reactions are grouped by the subsystem or pathway that their identifiers have in BiGG, VMH, KEGG or MetaCyc, so a group may be only a fragment of its pathway.

1. Adenosyl cobinamide phosphate guanyltransferase, EC 2.7.7.62
   Adenosyl cobinamide phosphate + GTP + H+ -> Adenosine-GDP-cobinamide + Diphosphate  (cytosol)

2. adenosylcobyric acid synthase glutamine hydrolysing, EC 6.3.5.10
   Adenosyl cobyrinate diamide + 4 ATP + 4 L-Glutamine + 4 H2O -> adenosyl-cobyric acid + 4 ADP + 4 L-Glutamate + 4 H+ + 4 Phosphate  (cytosol)
   Genes: G_ANME2D_RS09950

3. dihydrofolate synthase, EC 6.3.2.12
   ATP + Dihydropteroate + L-Glutamate <-> ADP + 7,8-Dihydrofolate + H+ + Phosphate  (cytosol)

4. dihydrofolate reductase, EC 1.5.1.3
   7,8-Dihydrofolate + H+ + NADPH <-> NADP+ + 5,6,7,8-Tetrahydrofolate  (cytosol)
   Genes: G_ANME2D_RS10120 or G_ANME2D_RS09740

5. 3-methyl-2-oxobutanoate hydroxymethyltransferase, EC 2.1.2.11
   3-Methyl-2-oxobutanoate + H2O + 5,10-Methylenetetrahydrofolate <-> 2-Dehydropantoate + 5,6,7,8-Tetrahydrofolate  (cytosol)
   Genes: G_ANME2D_RS11435

6. 2-dehydropantoate 2-reductase, EC 1.1.1.169
   2-Dehydropantoate + H+ + NADPH <-> NADP+ + (R)-Pantoate  (cytosol)
   Genes: G_ANME2D_RS08620

7. Glutamyl tRNA synthetase, EC 6.1.1.17
   ATP + L-Glutamate + tRNA (Glu) -> AMP + L-Glutamyl-tRNA(Glu) + Diphosphate  (cytosol)
   Genes: G_ANME2D_RS05695

8. glutamyl tRNA reductase, EC 1.2.1.70
   L-Glutamyl-tRNA(Glu) + 2 H+ + NADPH -> L-Glutamate 1-semialdehyde + NADP+ + tRNA (Glu)  (cytosol)
   Genes: G_ANME2D_RS13240

9. 8 amino 7 oxononanoate synthase, EC 2.3.1.47
   L-Alanine + H+ + Pimeloyl-CoA <-> 8-Amino-7-oxononanoate + CO2 + CoA  (cytosol)
   Genes: G_ANME2D_RS09045

10. adenosylmethionine 8 amino 7 oxononanoate transaminase, EC 2.6.1.62
   8-Amino-7-oxononanoate + S-Adenosyl-L-methionine <-> S-Adenosyl-4-methylthio-2-oxobutanoate + 7,8-Diaminononanoate  (cytosol)

11. dethiobiotin synthase, EC 6.3.3.3
   ATP + CO2 + 7,8-Diaminononanoate <-> ADP + Dethiobiotin + 3 H+ + Phosphate  (cytosol)
   Genes: G_ANME2D_RS09040

12. Biotin synthase, EC 2.8.1.6
   Biotin synthesis protein (charged) + Dethiobiotin + 2 ferredoxin (oxidized) 2[4Fe-4S] <-> Biotin + Biotin synthesis protein (uncharged) + 2 ferredoxin (reduced) 2[4Fe-4S] + 2 Fe2+ + Hydrogen sulfide  (cytosol)
   Genes: G_ANME2D_RS09060

13. sirohydrochlorin ferrochetalase, EC 4.99.1.4
   Fe2+ + sirohydrochlorin -> 4 H+ + Siroheme  (cytosol)

14. aspartate 1 decarboxylase, EC 4.1.1.11
   L-Aspartate + H+ <-> beta-Alanine + CO2  (cytosol)

15. Cobinamide adenyltransferase, EC 2.5.1.17
   ATP + Cobinamide + H+ <-> Adenosyl cobinamide + Inorganic triphosphate  (cytosol)

16. Chorismate pyruvate lyase, EC 4.1.3.40
   chorismate -> 4-Hydroxybenzoate + Pyruvate  (cytosol)

17. all-trans-octaprenyl-diphosphate:4-hydroxybenzoate, EC 2.5.1.39
   4-Hydroxybenzoate + all-trans-Octaprenyl diphosphate -> 3-Octaprenyl-4-hydroxybenzoate + Diphosphate  (cytosol)

18. precorrin 2 C20 methyltransferase, EC 2.1.1.151
   S-Adenosyl-L-methionine + cobalt-precorrin 2 -> S-Adenosyl-L-homocysteine + cobalt-precorrin 3 + H+  (cytosol)

19. precorrin 3B C17 methyltransferase, EC 2.1.1.131
   S-Adenosyl-L-methionine + cobalt-precorrin 3 -> S-Adenosyl-L-homocysteine + cobalt-precorrin 4  (cytosol)
   Genes: G_ANME2D_RS08845

20. precorrin 6A reductase, EC 1.3.1.54
   cobalt-precorrin 6 + 2 H+ + NADPH -> cobalt-dihydro-precorrin 6 + NADP+  (cytosol)

21. 3 4 Dihydroxy 2 butanone 4 phosphate synthase, EC 4.1.99.12
   D-Ribulose 5-phosphate -> 3,4-dihydroxy-2-butanone 4-phosphate + Formate + H+  (cytosol)
   Genes: G_ANME2D_RS10570

22. riboflavin synthase, EC 2.5.1.78
   4-(1-D-Ribitylamino)-5-aminouracil + 3,4-dihydroxy-2-butanone 4-phosphate -> 6,7-Dimethyl-8-(1-D-ribityl)lumazine + 2 H2O + Phosphate  (cytosol)
   Genes: G_ANME2D_RS05685

23. riboflavin synthase, EC 2.5.1.9
   2 6,7-Dimethyl-8-(1-D-ribityl)lumazine -> 4-(1-D-Ribitylamino)-5-aminouracil + Riboflavin  (cytosol)
   Genes: G_ANME2D_RS01535

24. pyrimidine phosphatase, EC 3.1.3.-, 3.1.3.104
   5-Amino-6-(5'-phosphoribitylamino)uracil + H2O <-> 4-(1-D-Ribitylamino)-5-aminouracil + Phosphate  (cytosol)

25. Dihydroneopterin monophosphate dephosphorylase, EC 3.6.1, 3.6.1.-
   Dihydroneopterin monophosphate + H2O -> Dihydroneopterin + Phosphate  (cytosol)

26. Flavin adenine dinucleotide synthase, EC 2.7.7.2
   ATP + FMN + H+ <-> FAD + Diphosphate  (cytosol)
   Genes: G_ANME2D_RS07640 or G_ANME2D_RS07870

27. glutathione oxidoreductase, EC 1.8.1.7
   Oxidized-glutathione + H+ + NADPH <-> 2 Reduced-glutathione + NADP+  (cytosol)

28. GTP cyclohydrolase I, EC 3.5.4.16
   GTP + H2O -> 2-Amino-4-hydroxy-6-(erythro-1,2,3-trihydroxypropyl)dihydropteridine triphosphate + Formate + H+  (cytosol)
   Genes: G_ANME2D_RS06390

29. hydroxyethylthiazole kinase, EC 2.7.1.50
   5-(2-Hydroxyethyl)-4-methylthiazole + ATP -> 4-Methyl-5-(2-phosphoethyl)-thiazole + ADP + H+  (cytosol)
   Genes: G_ANME2D_RS01560

30. thiamine phosphate diphosphorylase, EC 2.5.1.3
   2-Methyl-4-amino-5-hydroxymethylpyrimidine diphosphate + 4-Methyl-5-(2-phosphoethyl)-thiazole + H+ <-> Diphosphate + Thiamin monophosphate  (cytosol)
   Genes: G_ANME2D_RS12335

31. thiamine kinase, EC 2.7.1.89
   ATP + Thiamin <-> ADP + H+ + Thiamin monophosphate  (cytosol)
   Genes: G_ANME2D_RS11835

32. hydroxymethylpyrimidine kinase ATP, EC 2.7.1.49
   4-Amino-5-hydroxymethyl-2-methylpyrimidine + ATP -> 4-Amino-2-methyl-5-phosphomethylpyrimidine + ADP + H+  (cytosol)
   Genes: G_ANME2D_RS12335

33. phosphomethylpyrimidine kinase, EC 2.7.4.7
   4-Amino-2-methyl-5-phosphomethylpyrimidine + ATP <-> 2-Methyl-4-amino-5-hydroxymethylpyrimidine diphosphate + ADP  (cytosol)
   Genes: G_ANME2D_RS12335

34. 6-hydroxymethyl-dihydropterin pyrophosphokinase, EC 2.7.6.3
   6-hydroxymethyl dihydropterin + ATP -> 6-hydroxymethyl-dihydropterin pyrophosphate + AMP + H+  (cytosol)

35. dihydropteroate synthase, EC 2.5.1.15
   4-Aminobenzoate + 6-hydroxymethyl-dihydropterin pyrophosphate <-> Dihydropteroate + Diphosphate  (cytosol)
   Genes: G_ANME2D_RS09740 or G_ANME2D_RS04590

36. isopentenyl-diphosphate Delta-isomerase, EC 5.3.3.2
   Isopentenyl diphosphate <-> Dimethylallyl diphosphate  (cytosol)
   Genes: G_ANME2D_RS01170

37. dimethylallyltranstransferase, EC 2.5.1.1
   Dimethylallyl diphosphate + Isopentenyl diphosphate -> Geranyl diphosphate + Diphosphate  (cytosol)
   Genes: G_ANME2D_RS04385 or G_ANME2D_RS01160 or G_ANME2D_RS08410 or G_ANME2D_RS00170

38. geranyltranstransferase, EC 2.5.1.10
   Geranyl diphosphate + Isopentenyl diphosphate -> Farnesyl diphosphate + Diphosphate  (cytosol)
   Genes: G_ANME2D_RS04385 or G_ANME2D_RS01160 or G_ANME2D_RS08410 or G_ANME2D_RS00170

39. NAD+ phosphohydrolase, EC 3.6.1.9
   H2O + NAD+ -> AMP + 2 H+ + NMN  (cytosol)

40. nicotinamide nucleotide adenylyltransferase, EC 2.7.7.1
   ATP + H+ + NMN <-> NAD+ + Diphosphate  (cytosol)
   Genes: G_ANME2D_RS10805 or G_ANME2D_RS05370

41. NAD kinase, EC 2.7.1.23
   ATP + NAD+ <-> ADP + H+ + NADP+  (cytosol)
   Genes: G_ANME2D_RS02855

42. NAD synthase nh3, EC 6.3.1.5
   ATP + Deamino-NAD+ + Ammonium -> AMP + H+ + NAD+ + Diphosphate  (cytosol)
   Genes: G_ANME2D_RS17590

43. porphobilinogen synthase, EC 4.2.1.24
   2 5-Amino-4-oxopentanoate -> 2 H2O + H+ + Porphobilinogen  (cytosol)
   Genes: G_ANME2D_RS01995

44. hydroxymethylbilane synthase, EC 2.5.1.61
   H2O + 4 Porphobilinogen -> Hydroxymethylbilane + 4 Ammonium  (cytosol)
   Genes: G_ANME2D_RS04760

45. uroporphyrinogen III synthase, EC 4.2.1.75
   Hydroxymethylbilane -> H2O + Uroporphyrinogen III  (cytosol)
   Genes: G_ANME2D_RS04770

46. uroporphyrinogen methyltransferase, EC 2.1.1.107
   2 S-Adenosyl-L-methionine + Uroporphyrinogen III -> 2 S-Adenosyl-L-homocysteine + dihydrosirohydrochlorin (precorrin 2) + H+  (cytosol)
   Genes: G_ANME2D_RS04765

47. sirohydrochlorin dehydrogenase NAD, EC 1.3.1.76
   dihydrosirohydrochlorin (precorrin 2) + NAD+ -> NADH + sirohydrochlorin  (cytosol)

48. phosphopantothenate-cysteine ligase, EC 6.3.2.5
   D-4'-Phosphopantothenate + CTP + L-Cysteine -> N-((R)-4-Phosphopantothenoyl)-L-cysteine + CMP + H+ + Diphosphate  (cytosol)
   Genes: G_ANME2D_RS01935

49. phosphopantothenoylcysteine decarboxylase, EC 4.1.1.36
   N-((R)-4-Phosphopantothenoyl)-L-cysteine + H+ <-> CO2 + Pantetheine 4'-phosphate  (cytosol)
   Genes: G_ANME2D_RS01935

50. pantetheine-phosphate adenylyltransferase, EC 2.7.7.3
   ATP + H+ + Pantetheine 4'-phosphate <-> Dephospho-CoA + Diphosphate  (cytosol)
   Genes: G_ANME2D_RS08535

51. dephospho-CoA kinase, EC 2.7.1.24
   ATP + Dephospho-CoA <-> ADP + CoA + H+  (cytosol)
   Genes: G_ANME2D_RS05295

52. quinolinate synthase, EC 2.5.1.72
   Dihydroxyacetone phosphate + Iminoaspartate -> 2 H2O + Phosphate + Quinolinate  (cytosol)
   Genes: G_ANME2D_RS10360 or G_ANME2D_RS16345

53. nicotinate nucleotide diphosphorylase carboxylating, EC 2.4.2.19
   2 H+ + 5-Phospho-alpha-D-ribose 1-diphosphate + Quinolinate <-> CO2 + Nicotinate D-ribonucleotide + Diphosphate  (cytosol)
   Genes: G_ANME2D_RS05000

Genes: G_ANME2D_RS09950, G_ANME2D_RS09045, G_ANME2D_RS09060, G_ANME2D_RS08845, G_ANME2D_RS10570, G_ANME2D_RS09040, G_ANME2D_RS10120, G_ANME2D_RS09740, G_ANME2D_RS04590, G_ANME2D_RS04385, G_ANME2D_RS01160, G_ANME2D_RS08410, G_ANME2D_RS00170, G_ANME2D_RS05295, G_ANME2D_RS08620, G_ANME2D_RS07640, G_ANME2D_RS07870, G_ANME2D_RS13240, G_ANME2D_RS05695, G_ANME2D_RS06390, G_ANME2D_RS01560, G_ANME2D_RS04760, G_ANME2D_RS12335, G_ANME2D_RS01170, G_ANME2D_RS11435, G_ANME2D_RS02855, G_ANME2D_RS17590, G_ANME2D_RS10805, G_ANME2D_RS05370, G_ANME2D_RS05000, G_ANME2D_RS01995, G_ANME2D_RS01935, G_ANME2D_RS08535, G_ANME2D_RS10360, G_ANME2D_RS16345, G_ANME2D_RS05685, G_ANME2D_RS01535, G_ANME2D_RS11835, G_ANME2D_RS04765, G_ANME2D_RS04770